One subsystem of EMBL GEMs Rhodopseudomonas palustris HaA2, a genome-scale metabolic model of Rhodopseudomonas palustris HaA2: 142 reactions and 123 genes.
The model file names no subsystems; reactions are grouped by the subsystem or pathway that their identifiers have in BiGG, VMH, KEGG or MetaCyc, so a group may be only a fragment of its pathway.

1. 4-amino-4-deoxychorismate synthase, EC 2.6.1.85
   Chorismate + L-Glutamine => 4-amino-4-deoxychorismate + L-Glutamate  (cytosol)

2. 4-aminobenzoate synthase, EC 4.1.3.38
   4-amino-4-deoxychorismate => 4-Aminobenzoate + H+ + Pyruvate  (cytosol)
   Genes: WP_011441360.1

3. Dihydropteroate synthase, EC 2.5.1.15
   4-Aminobenzoate + 6-hydroxymethyl-dihydropterin pyrophosphate => Dihydropteroate + Diphosphate  (cytosol)
   Genes: WP_011442412.1

4. Dihydrofolate synthase, EC 6.3.2.17
   ATP + Dihydropteroate + L-Glutamate => ADP + 7,8-Dihydrofolate + H+ + Phosphate  (cytosol)
   Genes: WP_011439465.1 or WP_011439533.1

5. Dihydrofolate reductase, EC 1.5.1.3
   7,8-Dihydrofolate + H+ + Nicotinamide adenine dinucleotide phosphate - reduced <=> Nicotinamide adenine dinucleotide phosphate + 5,6,7,8-Tetrahydrofolate  (cytosol)
   Genes: WP_011440932.1

6. 1-deoxy-D-xylulose 5-phosphate synthase, EC 2.2.1.7
   Glyceraldehyde 3-phosphate + H+ + Pyruvate => CO2 + 1-deoxy-D-xylulose 5-phosphate  (cytosol)

7. 1-deoxy-D-xylulose reductoisomerase, EC 1.1.1.267
   1-deoxy-D-xylulose 5-phosphate + H+ + Nicotinamide adenine dinucleotide phosphate - reduced => 2-C-methyl-D-erythritol 4-phosphate + Nicotinamide adenine dinucleotide phosphate  (cytosol)
   Genes: WP_011441709.1

8. 2-C-methyl-D-erythritol 4-phosphate cytidylyltransferase, EC 2.7.7.60
   2-C-methyl-D-erythritol 4-phosphate + CTP + H+ => 4-(cytidine 5'-diphospho)-2-C-methyl-D-erythritol + Diphosphate  (cytosol)

9. 4-(cytidine 5'-diphospho)-2-C-methyl-D-erythritol kinase, EC 2.7.1.148
   4-(cytidine 5'-diphospho)-2-C-methyl-D-erythritol + ATP => 2-phospho-4-(cytidine 5'-diphospho)-2-C-methyl-D-erythritol + ADP + H+  (cytosol)
   Genes: WP_041797983.1

10. 2-C-methyl-D-erythritol 2,4-cyclodiphosphate synthase, EC 4.6.1.12
   2-phospho-4-(cytidine 5'-diphospho)-2-C-methyl-D-erythritol => 2-C-methyl-D-erythritol 2,4-cyclodiphosphate + CMP  (cytosol)
   Genes: WP_011441771.1

11. 2C-methyl-D-erythritol 2,4 cyclodiphosphate dehydratase
   2-C-methyl-D-erythritol 2,4-cyclodiphosphate + Nicotinamide adenine dinucleotide - reduced => 1-hydroxy-2-methyl-2-(E)-butenyl 4-diphosphate + H2O + Nicotinamide adenine dinucleotide  (cytosol)
   Genes: WP_011439423.1 or WP_011440613.1

12. 1-hydroxy-2-methyl-2-(E)-butenyl 4-diphosphate reductase (dmpp), EC 1.17.1.2
   H+ + 1-hydroxy-2-methyl-2-(E)-butenyl 4-diphosphate + Nicotinamide adenine dinucleotide - reduced => Dimethylallyl diphosphate + H2O + Nicotinamide adenine dinucleotide  (cytosol)
   Genes: WP_011439541.1 or WP_011440625.1

13. Dimethylallyltranstransferase, EC 2.5.1.1
   Dimethylallyl diphosphate + Isopentenyl diphosphate => Geranyl diphosphate + Diphosphate  (cytosol)
   Genes: WP_011439417.1 or WP_011439987.1 or WP_011442881.1

14. Geranyltranstransferase, EC 2.5.1.10
   Geranyl diphosphate + Isopentenyl diphosphate => Farnesyl diphosphate + Diphosphate  (cytosol)
   Genes: WP_011439417.1 or WP_011439987.1 or WP_011442887.1

15. Heme O synthase, EC 2.5.1.-
   Farnesyl diphosphate + H2O + Protoheme => Heme O + Diphosphate  (cytosol)
   Genes: WP_011443451.1

16. Octaprenyl pyrophosphate synthase, EC 2.5.1.90
   Farnesyl diphosphate + 5 Isopentenyl diphosphate => All-trans-Octaprenyl diphosphate + 5 Diphosphate  (cytosol)
   Genes: WP_011439987.1

17. 1,4-dihydroxy-2-naphthoate octaprenyltransferase
   1,4-Dihydroxy-2-naphthoate + All-trans-Octaprenyl diphosphate => 2-Demethylmenaquinone 8 + CO2 + H+ + Diphosphate  (cytosol)

18. S-adenosylmethione:2-demethylmenaquinone methyltransferase
   2-Demethylmenaquinone 8 + S-Adenosyl-L-methionine => S-Adenosyl-L-homocysteine + H+ + Menaquinone 8  (cytosol)
   Genes: WP_011439521.1

19. L-aspartate oxidase
   L-Aspartate + Menaquinone 8 => H+ + Iminoaspartate + Menaquinol 8  (cytosol)
   Genes: WP_011440005.1

20. Quinolinate synthase, EC 2.5.1.72
   Dihydroxyacetone phosphate + Iminoaspartate => 2 H2O + Phosphate + Quinolinate  (cytosol)
   Genes: WP_011440006.1

21. Nicotinate-nucleotide diphosphorylase (carboxylating), EC 2.4.2.19
   2 H+ + 5-Phospho-alpha-D-ribose 1-diphosphate + Quinolinate => CO2 + Nicotinate D-ribonucleotide + Diphosphate  (cytosol)
   Genes: WP_011439955.1 or WP_011440004.1

22. Hydroxybenzoate octaprenyltransferase, EC 2.5.1.39
   4-Hydroxybenzoate + All-trans-Octaprenyl diphosphate => 3-Octaprenyl-4-hydroxybenzoate + Diphosphate  (cytosol)
   Genes: WP_085978191.1

23. Octaprenyl-hydroxybenzoate decarboxylase, EC 4.1.1.98
   3-Octaprenyl-4-hydroxybenzoate + H+ => 2-Octaprenylphenol + CO2  (cytosol)
   Genes: WP_011443344.1 or WP_011443345.1 or (WP_011443344.1 and WP_011443345.1)

24. 2-Octaprenylphenol hydroxylase
   2-Octaprenylphenol + 0.5 O2 => 2-Octaprenyl-6-hydroxyphenol  (cytosol)
   Genes: WP_011439522.1

25. Undecaprenyl diphosphate synthase, EC 2.5.1, 2.5.1.31, 2.5.1.
   Farnesyl diphosphate + 8 Isopentenyl diphosphate => 8 Diphosphate + Undecaprenyl diphosphate  (cytosol)
   Genes: WP_011441575.1 or WP_011441711.1

26. 1-hydroxy-2-methyl-2-(E)-butenyl 4-diphosphate reductase (ipdp), EC 1.17.1.2
   H+ + 1-hydroxy-2-methyl-2-(E)-butenyl 4-diphosphate + Nicotinamide adenine dinucleotide - reduced => H2O + Isopentenyl diphosphate + Nicotinamide adenine dinucleotide  (cytosol)
   Genes: WP_011439541.1 or WP_011440625.1

27. Pyridoxine 5'-phosphate synthase
   1-deoxy-D-xylulose 5-phosphate + Nicotinamide adenine dinucleotide + O-Phospho-4-hydroxy-L-threonine => CO2 + H+ + 2 H2O + Nicotinamide adenine dinucleotide - reduced + Pyridoxine 5'-phosphate + Phosphate  (cytosol)
   Genes: WP_011441366.1 and WP_011441497.1

28. Pyridoxine 5'-phosphate oxidase, EC 1.4.3.5
   O2 + Pyridoxine 5'-phosphate => Hydrogen peroxide + Pyridoxal 5'-phosphate  (cytosol)
   Genes: WP_011440104.1

29. D-alanine transaminase
   D-Alanine + Pyridoxal 5'-phosphate => Pyridoxamine 5'-phosphate + Pyruvate  (cytosol)
   Genes: WP_011441521.1 or WP_011442579.1

30. Hypothetical enyme, EC 3.1.3.74
   H2O + Pyridoxamine 5'-phosphate => Phosphate + Pyridoxamine  (cytosol)

31. Pyridoxamine 5'-phosphate oxidase, EC 1.4.3.5
   H2O + O2 + Pyridoxamine 5'-phosphate => Hydrogen peroxide + Ammonium + Pyridoxal 5'-phosphate  (cytosol)
   Genes: WP_011440104.1

32. Alanine transaminase
   L-Alanine + Pyridoxal 5'-phosphate => Pyridoxamine 5'-phosphate + Pyruvate  (cytosol)
   Genes: WP_011441521.1 or WP_011442579.1

33. Pyridoxal 5-phosphate phosphatase, EC 3.1.3.74
   H2O + Pyridoxal 5'-phosphate => Phosphate + Pyridoxal  (cytosol)
   Genes: WP_011440783.1

34. Pyridoxal kinase, EC 2.7.1.35
   ATP + Pyridoxal => ADP + H+ + Pyridoxal 5'-phosphate  (cytosol)

35. Pyridoxine 5-phosphate phosphatase, EC 3.1.3.74
   H2O + Pyridoxine 5'-phosphate => Phosphate + Pyridoxine  (cytosol)
   Genes: WP_011440783.1

36. Thiazole phosphate synthesis
   ATP + L-Cysteine + 1-deoxy-D-xylulose 5-phosphate + L-Tyrosine => 4-Methyl-5-(2-phosphoethyl)-thiazole + L-Alanine + AMP + CO2 + H+ + H2O + Diphosphate + 4-Hydroxy-benzyl alcohol  (cytosol)
   Genes: WP_011440852.1 or WP_011441527.1

37. Thiamine-phosphate diphosphorylase, EC 2.5.1.3
   2-Methyl-4-amino-5-hydroxymethylpyrimidine diphosphate + 4-Methyl-5-(2-phosphoethyl)-thiazole + H+ => Diphosphate + Thiamin monophosphate  (cytosol)
   Genes: WP_011440851.1

38. Thiamine-phosphate kinase, EC 2.7.4.16
   ATP + Thiamin monophosphate => ADP + Thiamine diphosphate  (cytosol)
   Genes: WP_011441527.1

39. Gamma-glutamylcysteine synthetase, EC 6.3.2.2
   ATP + L-Cysteine + L-Glutamate => ADP + Gamma-L-Glutamyl-L-cysteine + H+ + Phosphate  (cytosol)

40. Glutathione synthetase, EC 6.3.2.3
   ATP + Gamma-L-Glutamyl-L-cysteine + Glycine => ADP + Reduced glutathione + H+ + Phosphate  (cytosol)
   Genes: WP_011439320.1

41. Formaldehyde glutathione ligase (spontaneous), EC 4.4.1.22
   Formaldehyde + Reduced glutathione <=> Hydroxymethylglutathione  (cytosol)
   Genes: none (spontaneous)

42. Formaldehyde dehydrogenase, EC 1.1.1, 1.1.1.284
   Hydroxymethylglutathione + Nicotinamide adenine dinucleotide <=> S-Formylglutathione + H+ + Nicotinamide adenine dinucleotide - reduced  (cytosol)
   Genes: WP_011442298.1

43. S-Formylglutathione hydralase, EC 3.1.2.12
   S-Formylglutathione + H2O => Formate + Reduced glutathione + H+  (cytosol)

44. Glutathione oxidoreductase, EC 1.8.1.7
   Oxidized glutathione + H+ + Nicotinamide adenine dinucleotide phosphate - reduced <=> 2 Reduced glutathione + Nicotinamide adenine dinucleotide phosphate  (cytosol)
   Genes: WP_011442264.1

45. Glutamyl-tRNA synthetase, EC 6.1.1.24
   ATP + L-Glutamate + TRNA (Glu) => AMP + L-Glutamyl-tRNA(Glu) + Diphosphate  (cytosol)
   Genes: WP_011439714.1 or WP_011441699.1

46. Glutamyl-tRNA reductase, EC 1.2.1.70
   L-Glutamyl-tRNA(Glu) + H+ + Nicotinamide adenine dinucleotide phosphate - reduced => L-Glutamate 1-semialdehyde + Nicotinamide adenine dinucleotide phosphate + TRNA (Glu)  (cytosol)

47. Glutamate-1-semialdehyde aminotransferase, EC 5.4.3.8
   L-Glutamate 1-semialdehyde <=> 5-Amino-4-oxopentanoate  (cytosol)

48. Porphobilinogen synthase, EC 4.2.1.24
   2 5-Amino-4-oxopentanoate => H+ + 2 H2O + Porphobilinogen  (cytosol)
   Genes: WP_011441510.1

49. Hydroxymethylbilane synthase, EC 4.3.1.8
   H2O + 4 Porphobilinogen => Hydroxymethylbilane + 4 Ammonium  (cytosol)
   Genes: WP_011442895.1

50. Uroporphyrinogen-III synthase, EC 4.2.1.75
   Hydroxymethylbilane => H2O + Uroporphyrinogen III  (cytosol)
   Genes: WP_011440474.1

51. Uroporphyrinogen methyltransferase, EC 2.1.1.107
   2 S-Adenosyl-L-methionine + Uroporphyrinogen III => 2 S-Adenosyl-L-homocysteine + Dihydrosirohydrochlorin + H+  (cytosol)
   Genes: WP_011440297.1 or WP_011440474.1 or WP_011442066.1

52. Sirohydrochlorin dehydrogenase (NAD), EC 1.3.1.76
   Dihydrosirohydrochlorin + Nicotinamide adenine dinucleotide => H+ + Nicotinamide adenine dinucleotide - reduced + Sirohydrochlorin  (cytosol)
   Genes: WP_011440297.1 or WP_011442066.1

53. Sirohydrochlorin ferrochelatase, EC 4.99.1.4
   Fe2+ + Sirohydrochlorin => 3 H+ + Siroheme  (cytosol)
   Genes: WP_011440297.1 or WP_011442066.1

54. Uroporphyrinogen decarboxylase (uroporphyrinogen III), EC 4.1.1.37
   4 H+ + Uroporphyrinogen III => 4 CO2 + Coproporphyrinogen III  (cytosol)
   Genes: WP_011442891.1

55. Coproporphyrinogen oxidase (O2 required), EC 1.3.3.3
   Coproporphyrinogen III + 2 H+ + O2 => 2 CO2 + 2 H2O + Protoporphyrinogen IX  (cytosol)
   Genes: WP_011439066.1 or WP_011442886.1

56. Protoporphyrinogen oxidase (aerobic), EC 1.3.3.4
   1.5 O2 + Protoporphyrinogen IX => 3 H2O + Protoporphyrin  (cytosol)
   Genes: WP_011439295.1 or WP_011440072.1 or WP_011442257.1

57. Ferrochelatase, EC 4.99.1.1
   Fe2+ + Protoporphyrin => 2 H+ + Protoheme  (cytosol)
   Genes: WP_011443408.1

58. Oxygen Independent coproporphyrinogen-III oxidase, EC 1.3.99.22
   2 S-Adenosyl-L-methionine + Coproporphyrinogen III => 2 CO2 + 2 5'-Deoxyadenosine + 2 L-Methionine + Protoporphyrinogen IX  (cytosol)
   Genes: WP_011442742.1

59. 5'-deoxyadenosine nuclosidase
   5'-Deoxyadenosine + H2O => 5'-deoxyribose + Adenine  (cytosol)

60. O-Phospho-4-hydroxy-L-threonine:2-oxoglutarate aminotransferase, EC 2.6.1.52
   L-Glutamate + 2-Oxo-3-hydroxy-4-phosphobutanoate <=> 2-Oxoglutarate + O-Phospho-4-hydroxy-L-threonine  (cytosol)

61. 4-Hydroxy-L-threonine synthase, EC 4.2.3.1
   H2O + O-Phospho-4-hydroxy-L-threonine => 4-Hydroxy-L-threonine + Phosphate  (cytosol)
   Genes: WP_011443290.1 or WP_085978171.1

62. 4-Hydroxy-L-threonine kinase, EC 2.7.1
   4-Hydroxy-L-threonine + ATP => ADP + H+ + O-Phospho-4-hydroxy-L-threonine  (cytosol)

63. S-adenosylmethione:2-demthylmenaquinole methyltransferase (menaquinone 8), EC 2.1.1.163
   2-Demethylmenaquinol 8 + S-Adenosyl-L-methionine => S-Adenosyl-L-homocysteine + H+ + Menaquinol 8  (cytosol)
   Genes: WP_011439521.1 or WP_011442991.1

64. 4-amino-2-methyl-5-phosphomethylpyrimidine synthetase
   5-amino-1-(5-phospho-D-ribosyl)imidazole + H2O => 4-Amino-2-methyl-5-phosphomethylpyrimidine + 2 Formate + 4 H+  (cytosol)
   Genes: WP_011440850.1

65. Phosphomethylpyrimidine kinase, EC 2.7.4.7
   4-Amino-2-methyl-5-phosphomethylpyrimidine + ATP => 2-Methyl-4-amino-5-hydroxymethylpyrimidine diphosphate + ADP  (cytosol)
   Genes: WP_041798091.1

66. 2-Methyl-4-amino-5-hydroxymethylpyrimidine diphosphatase
   2-Methyl-4-amino-5-hydroxymethylpyrimidine diphosphate + H2O => 4-Amino-2-methyl-5-phosphomethylpyrimidine + H+ + Phosphate  (cytosol)
   Genes: WP_011440783.1

67. 4-amino-2-methyl-5-phosphomethylpyrimidine synthetase
   5-amino-1-(5-phospho-D-ribosyl)imidazole + H2O + Nicotinamide adenine dinucleotide => 4-Amino-2-methyl-5-phosphomethylpyrimidine + 2 Formate + 3 H+ + Nicotinamide adenine dinucleotide - reduced  (cytosol)
   Genes: WP_011440850.1

68. Aspartate 1-decarboxylase, EC 4.1.1.15
   L-Aspartate + H+ => Beta-Alanine + CO2  (cytosol)
   Genes: WP_011443155.1

69. Pantothenate synthase, EC 6.3.2.1
   Beta-Alanine + ATP + (R)-Pantoate => AMP + H+ + (R)-Pantothenate + Diphosphate  (cytosol)
   Genes: WP_011441278.1

70. Pantothenate kinase, EC 2.7.1.33
   ATP + (R)-Pantothenate => D-4'-Phosphopantothenate + ADP + H+  (cytosol)
   Genes: WP_080507711.1

71. Phosphopantothenate-cysteine ligase, EC 6.3.2.5
   D-4'-Phosphopantothenate + CTP + L-Cysteine => N-((R)-4-Phosphopantothenoyl)-L-cysteine + CMP + H+ + Diphosphate  (cytosol)
   Genes: WP_011439523.1

72. Phosphopantothenoylcysteine decarboxylase, EC 4.1.1.36
   N-((R)-4-Phosphopantothenoyl)-L-cysteine + H+ => CO2 + Pantetheine 4'-phosphate  (cytosol)
   Genes: WP_011439523.1

73. Pantetheine-phosphate adenylyltransferase, EC 2.7.7.3
   ATP + H+ + Pantetheine 4'-phosphate => Dephospho-CoA + Diphosphate  (cytosol)
   Genes: WP_011441761.1

74. Dephospho-CoA kinase, EC 2.7.1.24
   ATP + Dephospho-CoA => ADP + Coenzyme A + H+  (cytosol)
   Genes: WP_011439298.1

75. L-aspartate oxidase
   L-Aspartate + Ubiquinone-8 => H+ + Iminoaspartate + Ubiquinol-8  (cytosol)
   Genes: WP_011440005.1

76. L-aspartate oxidase, EC 1.5.99
   L-Aspartate + Fumarate => H+ + Iminoaspartate + Succinate  (cytosol)
   Genes: WP_011440005.1

77. L-aspartate oxidase, EC 1.4.3.16
   L-Aspartate + O2 => H+ + Hydrogen peroxide + Iminoaspartate  (cytosol)
   Genes: WP_011440005.1

78. Biotin synthase (ala-L producing)
   L-Cysteine + Dethiobiotin => L-Alanine + Biotin + 2 H+  (cytosol)
   Genes: WP_011442211.1

79. Biotin synthase, EC 2.8.1.6
   Dethiobiotin + 2 Sulfur <=> Biotin + Hydrogen sulfide  (cytosol)

80. Biotin synthase, EC 2.8.1.6
   S-Adenosyl-L-methionine + Dethiobiotin + Sulfur => Biotin + 5'-Deoxyadenosine + H+ + L-Methionine  (cytosol)
   Genes: WP_011442211.1

81. Cyclic pyranopterin monophosphate synthase, EC 4.1.99.18
   GTP + H2O => Cyclic pyranopterin monophosphate + Diphosphate  (cytosol)
   Genes: WP_011441686.1 and WP_011442269.1

82. Molybdopterin synthase
   Cyclic pyranopterin monophosphate + Cu2+ + 2 MoaD Protein with thiocarboxylate => 5 H+ + 2 MoaD Protein with carboxylate + Molybdopterin  (cytosol)
   Genes: WP_011440073.1 and WP_011440074.1

83. Molybdopterin synthase sulfurylase
   ATP + H+ + MoaD Protein with carboxylate => MoaD Protein with bound AMP + Diphosphate  (cytosol)

84. MoaD sulfuration (nadh, assumed)
   IscS with bound sulfur + MoaD Protein with bound AMP + Nicotinamide adenine dinucleotide - reduced => AMP + IscS sulfur acceptor protein + MoaD Protein with thiocarboxylate + Nicotinamide adenine dinucleotide  (cytosol)

85. ISC Cysteine desulfuration
   L-Cysteine + IscS sulfur acceptor protein => L-Alanine + IscS with bound sulfur  (cytosol)
   Genes: WP_011439880.1 or WP_011441881.1

86. ISC [2Fe-2S] regeneration
   [2Fe-1S] desulfurated iron-sulfur cluster + IscS with bound sulfur + IscU scaffold protein => 4 H+ + IscS sulfur acceptor protein + IscU with bound [2Fe-2S] cluster  (cytosol)
   Genes: (WP_011439879.1 and WP_011439880.1) or (WP_011439879.1 and WP_011441881.1)

87. ISC [2Fe-2S] Synthesis II
   Flavin adenine dinucleotide reduced + 2 Fe2+ + 2 IscS with bound sulfur + IscU with bound [2Fe-2S] cluster => Flavin adenine dinucleotide oxidized + 6 H+ + 2 IscS sulfur acceptor protein + IscU with two bound [2Fe-2S] clusters  (cytosol)
   Genes: (WP_011439879.1 and WP_011439880.1) or (WP_011439879.1 and WP_011441881.1)

88. ISC [4Fe-4S] Reduction
   Flavin adenine dinucleotide reduced + 2 H+ + IscU with two bound [2Fe-2S] clusters => Flavin adenine dinucleotide oxidized + IscU with bound [4Fe-4S] cluster  (cytosol)
   Genes: (WP_011439879.1 and WP_011439880.1) or (WP_011439879.1 and WP_011441881.1)

89. ISC [4Fe-4S] Transfer
   4 H+ + IscU with bound [4Fe-4S] cluster => [4Fe-4S] iron-sulfur cluster + IscU scaffold protein  (cytosol)
   Genes: (WP_011439879.1 and WP_011439880.1) or (WP_011439879.1 and WP_011441881.1)

90. Lipoate synthase
   [4Fe-4S] iron-sulfur cluster + 2 S-Adenosyl-L-methionine + H+ + Nicotinamide adenine dinucleotide + Octanoate (protein bound) => [2Fe-2S] iron-sulfur cluster + 2 5'-Deoxyadenosine + 2 Fe2+ + Lipoate (protein bound) + 2 L-Methionine + Nicotinamide adenine dinucleotide - reduced  (cytosol)
   Genes: WP_011441774.1

91. Biotin synthase
   [2Fe-2S] iron-sulfur cluster + S-Adenosyl-L-methionine + Dethiobiotin => [2Fe-1S] desulfurated iron-sulfur cluster + Biotin + 5'-Deoxyadenosine + H+ + L-Methionine  (cytosol)
   Genes: WP_011442211.1

92. SUF [2Fe-2S] regeneration
   [2Fe-1S] desulfurated iron-sulfur cluster + ATP + H2O + SufBCD scaffold complex + SufSE with bound sulfur => ADP + 5 H+ + Phosphate + SufBCD with bound [2Fe-2S] cluster + SufSE sulfur acceptor complex  (cytosol)
   Genes: WP_011441877.1 and WP_011441878.1 and WP_011441880.1 and WP_011442396.1 and WP_041798265.1

93. SUF [2Fe-2S] Synthesis II
   ATP + Flavin adenine dinucleotide reduced + 2 Fe2+ + H2O + SufBCD with bound [2Fe-2S] cluster + 2 SufSE with bound sulfur => ADP + Flavin adenine dinucleotide oxidized + 7 H+ + Phosphate + SufBCD with two bound [2Fe-2S] clusters + 2 SufSE sulfur acceptor complex  (cytosol)

94. SUF [4Fe-4S] Reduction
   Flavin adenine dinucleotide reduced + 2 H+ + SufBCD with two bound [2Fe-2S] clusters => Flavin adenine dinucleotide oxidized + SufBCD with bound [4Fe-4S] cluster  (cytosol)
   Genes: WP_011441877.1 and WP_011441878.1 and WP_011441880.1

95. SUF [4Fe-4S] Transfer
   4 H+ + SufBCD with bound [4Fe-4S] cluster => [4Fe-4S] iron-sulfur cluster + SufBCD scaffold complex  (cytosol)
   Genes: WP_011439878.1 and WP_011441877.1 and WP_011441878.1 and WP_011441880.1

96. SUF Cysteine desulfuration
   L-Cysteine + SufSE sulfur acceptor complex => L-Alanine + SufSE with bound sulfur  (cytosol)
   Genes: WP_011442396.1 and WP_041798265.1

97. SUF [2Fe-2S] Transfer
   4 H+ + SufBCD with bound [2Fe-2S] cluster => [2Fe-2S] iron-sulfur cluster + SufBCD scaffold complex  (cytosol)
   Genes: WP_011439878.1 and WP_011441877.1 and WP_011441878.1 and WP_011441880.1

98. ISC [2Fe-2S] Transfer
   4 H+ + IscU with bound [2Fe-2S] cluster => [2Fe-2S] iron-sulfur cluster + IscU scaffold protein  (cytosol)
   Genes: (WP_011439879.1 and WP_011439880.1) or (WP_011439879.1 and WP_011441881.1)

99. Molybdopterin adenylyltransferase, EC 2.7.7.75
   ATP + H+ + Molybdopterin => Adenylated molybdopterin + Diphosphate  (cytosol)
   Genes: WP_011439974.1

100. Bis-molybdenum cofactor synthase
   Molybdenum cofactor + Adenylated molybdopterin => AMP + Bis-molybdenum cofactor + Cu2+  (cytosol)
   Genes: WP_011441695.1

101. Bis-molybdopterin guanine dinucleotide synthase (single GDP)
   Bis-molybdenum cofactor + GTP + H+ => Bis-molybdopterin mono-guanine dinucleotide + Diphosphate  (cytosol)
   Genes: WP_011440768.1

102. Bis-molybdopterin guanine dinucleotide synthase
   Bis-molybdopterin mono-guanine dinucleotide + GTP + H+ => Bis-molybdopterin guanine dinucleotide + Diphosphate  (cytosol)
   Genes: WP_011440768.1

103. Molybdenum cofactor synthase
   2 H+ + Molybdate + Adenylated molybdopterin => AMP + Cu2+ + H2O + Molybdenum cofactor  (cytosol)
   Genes: WP_011441695.1

104. 3,4-Dihydroxy-2-butanone-4-phosphate synthase, EC 4.1.99.12
   D-Ribulose 5-phosphate => 3,4-dihydroxy-2-butanone 4-phosphate + Formate + H+  (cytosol)
   Genes: WP_011440060.1

105. Riboflavin synthase, EC 2.5.1.78
   4-(1-D-Ribitylamino)-5-aminouracil + 3,4-dihydroxy-2-butanone 4-phosphate => 6,7-Dimethyl-8-(1-D-ribityl)lumazine + 2 H2O + Phosphate  (cytosol)
   Genes: WP_011443045.1 or (WP_011441524.1 and WP_011441525.1)

106. Riboflavin synthase, EC 2.5.1.9
   2 6,7-Dimethyl-8-(1-D-ribityl)lumazine => 4-(1-D-Ribitylamino)-5-aminouracil + Riboflavin  (cytosol)
   Genes: WP_011441524.1 or WP_011441525.1 or WP_011443045.1 or (WP_011441524.1 and WP_011441525.1)

107. Riboflavin kinase, EC 2.7.1.26
   ATP + Riboflavin => ADP + FMN + H+  (cytosol)
   Genes: WP_011443062.1

108. FMN adenylyltransferase, EC 2.7.7.2
   ATP + FMN + H+ => Flavin adenine dinucleotide oxidized + Diphosphate  (cytosol)
   Genes: WP_011443062.1

109. FMN reductase, EC 1.5.1.42
   FMN + H+ + Nicotinamide adenine dinucleotide - reduced => Reduced FMN + Nicotinamide adenine dinucleotide  (cytosol)
   Genes: WP_011441407.1 or WP_041798945.1

110. FMN reductase, EC 1.5.1.39
   FMN + H+ + Nicotinamide adenine dinucleotide phosphate - reduced => Reduced FMN + Nicotinamide adenine dinucleotide phosphate  (cytosol)
   Genes: WP_011441407.1

111. Erythrose 4-phosphate dehydrogenase, EC 1.2.1.72
   D-Erythrose 4-phosphate + H2O + Nicotinamide adenine dinucleotide <=> 4-Phospho-D-erythronate + 2 H+ + Nicotinamide adenine dinucleotide - reduced  (cytosol)
   Genes: WP_011443333.1

112. Erythronate 4-phosphate (4per) dehydrogenase, EC 1.1.1.290
   4-Phospho-D-erythronate + Nicotinamide adenine dinucleotide <=> H+ + Nicotinamide adenine dinucleotide - reduced + 2-Oxo-3-hydroxy-4-phosphobutanoate  (cytosol)
   Genes: WP_011440213.1

113. GDP diphosphokinase, EC 2.7.6.5
   ATP + GDP => AMP + H+ + Guanosine 3',5'-bis(diphosphate)  (cytosol)
   Genes: WP_011441496.1

114. Guanosine-3',5'-bis(diphosphate) 3'-diphosphatase, EC 3.1.7.2
   H2O + Guanosine 3',5'-bis(diphosphate) => GDP + Diphosphate  (cytosol)
   Genes: WP_011441496.1 or WP_011441597.1

115. Glutathione hydralase (periplasmic), EC 3.4.19, 3.4.19.13
   Reduced glutathione + H2O => Cys-Gly + L-Glutamate  (periplasm)
   Genes: WP_041798453.1 or WP_085978174.1

116. GTP cyclohydrolase I, EC 3.5.4.16
   GTP + H2O => 2-Amino-4-hydroxy-6-(erythro-1,2,3-trihydroxypropyl)dihydropteridine triphosphate + Formate + H+  (cytosol)
   Genes: WP_011441077.1 or WP_011441666.1

117. Dihydroneopterin triphosphate pyrophosphatase, EC 3.6.1.67
   2-Amino-4-hydroxy-6-(erythro-1,2,3-trihydroxypropyl)dihydropteridine triphosphate + H2O => Dihydroneopterin monophosphate + H+ + Diphosphate  (cytosol)
   Genes: WP_011438913.1 or WP_011439164.1 or WP_011443566.1 or WP_080507830.1

118. Dihydroneopterin monophosphate dephosphorylase, EC 3.6.1.-
   Dihydroneopterin monophosphate + H2O => Dihydroneopterin + Phosphate  (cytosol)
   Genes: WP_011438913.1 or WP_011439164.1 or WP_011443566.1

119. Dihydroneopterin aldolase reversible, EC 4.1.2.25
   Dihydroneopterin <=> 6-hydroxymethyl dihydropterin + Glycolaldehyde  (cytosol)
   Genes: WP_011442413.1

120. 6-hydroxymethyl-dihydropterin pyrophosphokinase, EC 2.7.6.3
   6-hydroxymethyl dihydropterin + ATP => 6-hydroxymethyl-dihydropterin pyrophosphate + AMP + H+  (cytosol)
   Genes: WP_011442414.1

121. GTP cyclohydrolase II (25drapp), EC 3.5.4.25
   GTP + 3 H2O => 2,5-Diamino-6-(ribosylamino)-4-(3H)-pyrimidinone 5'-phosphate + Formate + 2 H+ + Diphosphate  (cytosol)
   Genes: WP_011440060.1

122. Diaminohydroxyphosphoribosylaminopryrimidine deaminase (25drapp), EC 3.5.4.26
   2,5-Diamino-6-(ribosylamino)-4-(3H)-pyrimidinone 5'-phosphate + H+ + H2O => 5-Amino-6-(5'-phosphoribosylamino)uracil + Ammonium  (cytosol)
   Genes: WP_011441523.1

123. 5-amino-6-(5-phosphoribosylamino)uracil reductase, EC 1.1.1.193
   5-Amino-6-(5'-phosphoribosylamino)uracil + H+ + Nicotinamide adenine dinucleotide phosphate - reduced => 5-Amino-6-(5'-phosphoribitylamino)uracil + Nicotinamide adenine dinucleotide phosphate  (cytosol)
   Genes: WP_011441523.1

124. Pyrimidine phosphatase, EC 3.1.3.-
   5-Amino-6-(5'-phosphoribitylamino)uracil + H2O => 4-(1-D-Ribitylamino)-5-aminouracil + Phosphate  (cytosol)
   Genes: WP_011439374.1

125. GTP diphosphokinase, EC 2.7.6.5
   ATP + GTP => AMP + Guanosine 3'-diphosphate 5'-triphosphate + H+  (cytosol)
   Genes: WP_011440698.1 or WP_011441496.1

126. Guanosine 3'-diphosphate 5'-triphosphate 3'-diphosphatase, EC 3.1.7.2
   Guanosine 3'-diphosphate 5'-triphosphate + H2O => GTP + Diphosphate  (cytosol)
   Genes: WP_011441597.1

127. Hydroxymethylpyrimidine kinase (ATP), EC 2.7.1.49
   4-Amino-5-hydroxymethyl-2-methylpyrimidine + ATP => 4-Amino-2-methyl-5-phosphomethylpyrimidine + ADP + H+  (cytosol)
   Genes: WP_041798091.1

128. Isochorismate synthase, EC 5.4.4.2
   Chorismate <=> Isochorismate  (cytosol)

129. Lipoyl(octanoyl) transferase
   H+ + Octanoyl-ACP (n-C8:0ACP) => Acyl carrier protein + Octanoate (protein bound)  (cytosol)
   Genes: WP_085978195.1

130. 3-methyl-2-oxobutanoate hydroxymethyltransferase, EC 2.1.2.11
   3-Methyl-2-oxobutanoate + H2O + 5,10-Methylenetetrahydrofolate => 2-Dehydropantoate + 5,6,7,8-Tetrahydrofolate  (cytosol)
   Genes: WP_011441335.1

131. 2-dehydropantoate 2-reductase, EC 1.1.1.169
   2-Dehydropantoate + H+ + Nicotinamide adenine dinucleotide phosphate - reduced => Nicotinamide adenine dinucleotide phosphate + (R)-Pantoate  (cytosol)
   Genes: WP_011439119.1 or WP_011442311.1

132. NAD diphosphatase, EC 3.6.1.9
   H2O + Nicotinamide adenine dinucleotide => AMP + 2 H+ + NMN  (cytosol)
   Genes: WP_011439571.1 or WP_011440904.1

133. NMN nucleosidase, EC 3.2.2.14
   H2O + NMN => H+ + Nicotinamide + Alpha-D-Ribose 5-phosphate  (cytosol)

134. Nicotinamidase, EC 3.5.1.19
   H2O + Nicotinamide => Nicotinate + Ammonium  (cytosol)
   Genes: WP_011439916.1

135. Nicotinic acid mononucleotide pyrophosphorylase, EC 6.3.4.21
   ATP + H2O + Nicotinate + 5-Phospho-alpha-D-ribose 1-diphosphate => ADP + Nicotinate D-ribonucleotide + Phosphate + Diphosphate  (cytosol)
   Genes: WP_011441480.1

136. NAD kinase, EC 2.7.1.23
   ATP + Nicotinamide adenine dinucleotide => ADP + H+ + Nicotinamide adenine dinucleotide phosphate  (cytosol)
   Genes: WP_011441088.1

137. NAD synthase (nh3), EC 6.3.1.5
   ATP + Deamino-NAD+ + Ammonium => AMP + H+ + Nicotinamide adenine dinucleotide + Diphosphate  (cytosol)
   Genes: WP_011442261.1

138. Nmn hydrolysis, EC 3.1.3.5
   H2O + NMN => Phosphate + N Ribosylnicotinamide C11H15N2O5  (extracellular space)
   Genes: WP_011442750.1

139. Ribosylnicotinamide kinase, EC 2.7.1.22
   ATP + N Ribosylnicotinamide C11H15N2O5 => ADP + H+ + NMN  (cytosol)
   Genes: WP_011441914.1

140. O-succinylbenzoate-CoA synthase, EC 4.2.1.113
   2-Succinyl-6-hydroxy-2,4-cyclohexadiene-1-carboxylate => H2O + O-Succinylbenzoate  (cytosol)
   Genes: WP_011442938.1

141. O-succinylbenzoate-CoA ligase, EC 6.2.1.26
   ATP + Coenzyme A + O-Succinylbenzoate => AMP + Diphosphate + O-Succinylbenzoyl-CoA  (cytosol)
   Genes: WP_011442949.1

142. Naphthoate synthase, EC 4.1.3.36
   O-Succinylbenzoyl-CoA => Coenzyme A + 1,4-Dihydroxy-2-naphthoate  (cytosol)
   Genes: WP_011442138.1

Genes: WP_011440783.1, WP_011443290.1, WP_085978171.1, WP_011441360.1, WP_011441521.1, WP_011442579.1, WP_011439521.1, WP_011442991.1, WP_011440850.1, WP_011441523.1, WP_011443155.1, WP_011440005.1, WP_011441695.1, WP_011440768.1, WP_011442211.1, WP_041797983.1, WP_011441686.1, WP_011442269.1, WP_011439066.1, WP_011442886.1, WP_011442742.1, WP_011440060.1, WP_011440932.1, WP_011439465.1, WP_011439533.1, WP_011442413.1, WP_011442412.1, WP_011439417.1, WP_011439987.1, WP_011442881.1, WP_011439541.1, WP_011440625.1, WP_011438913.1, WP_011439164.1, WP_011443566.1, WP_080507830.1, WP_011439298.1, WP_011439119.1, WP_011442311.1, WP_011441709.1, WP_011443333.1, WP_011442298.1, WP_011443408.1, WP_011443062.1, WP_011441407.1, WP_041798945.1, WP_011441496.1, WP_011441597.1, WP_011439714.1, WP_011441699.1, WP_011442887.1, WP_011442264.1, WP_041798453.1, WP_085978174.1, WP_011439320.1, WP_011441077.1, WP_011441666.1, WP_011440698.1, WP_085978191.1, WP_011443451.1, WP_011442895.1, WP_041798091.1, WP_011442414.1, WP_011439879.1, WP_011439880.1, WP_011441881.1, WP_085978195.1, WP_011441774.1, WP_011439423.1, WP_011440613.1, WP_011441771.1, WP_011441335.1, WP_011439974.1, WP_011440073.1, WP_011440074.1, WP_011439571.1, WP_011440904.1, WP_011441088.1, WP_011442261.1, WP_011441480.1, WP_011442750.1, WP_011439916.1, WP_011439955.1, WP_011440004.1, WP_011442138.1, WP_011443344.1, WP_011443345.1, WP_011439522.1, WP_011441278.1, WP_011440104.1, WP_011441366.1, WP_011441497.1, WP_011440213.1, WP_011439374.1, WP_080507711.1, WP_011441510.1, WP_011439523.1, WP_011439295.1, WP_011440072.1, WP_011442257.1, WP_011441761.1, WP_011440006.1, WP_011443045.1, WP_011441524.1, WP_011441525.1, WP_011441914.1, WP_011441877.1, WP_011441878.1, WP_011441880.1, WP_011442396.1, WP_041798265.1, WP_011439878.1, WP_011440297.1, WP_011442066.1, WP_011442949.1, WP_011442938.1, WP_011440852.1, WP_011441527.1, WP_011440851.1, WP_011441575.1, WP_011441711.1, WP_011440474.1, WP_011442891.1

Subsystem: Cofactor and Prosthetic Group Biosynthesis